C_acetobutylicum (DriesClose/Validation-PaRMMoSaHN): mannitol cycle
Organism: an organism or community that the file does not name
5 reactions and 2 genes.

1. D-Mannitol-1-phosphate:NAD+ 5-oxidoreductase, EC 1.1.1.17
   NAD + D-mannitol-1-phosphate <-> H+ + NADH + D-fructose-6-phosphate  (cytosol)
   Genes: BCPNCO_00920

2. ATP:D-fructose 6-phosphotransferase, EC 2.7.1.4
   ATP + D-Fructose -> H+ + ADP + D-fructose-6-phosphate  (cytosol)
   Genes: BCPNCO_02355

3. ATP:D-fructose 6-phosphotransferase, EC 2.7.1.4
   ATP + D-Fructose -> H+ + ADP + 6-O-phosphonato-beta-D-fructofuranose  (cytosol)
   Genes: BCPNCO_02355

4. D-Mannitol-1-phosphate:NAD+ 5-oxidoreductase, EC 1.1.1.17
   NAD + D-mannitol-1-phosphate <-> H+ + NADH + 6-O-phosphonato-beta-D-fructofuranose  (cytosol)
   Genes: BCPNCO_00920

5. ATP:D-fructose 6-phosphotransferase, EC 2.7.1.4
   ATP + FRUCTOSE -> H+ + ADP + 6-O-phosphonato-beta-D-fructofuranose  (cytosol)
   Genes: BCPNCO_02355

Genes: BCPNCO_00920, BCPNCO_02355